Fructose and mannose metabolism in Finegoldia magna
Subsystem of 1260.11 (emmamglass/ProbioticsAndWomensHealth), a genome-scale metabolic model of Finegoldia magna. It holds 8 reactions and 9 genes.
The model file names no subsystems; reactions are grouped by the subsystem or pathway that their identifiers have in BiGG, VMH, KEGG or MetaCyc, so a group may be only a fragment of its pathway.
The model names genes by KEGG entries, such as nga:Ngar_c29740. These are probably homologs, not this organism's own genes.

- D-mannose-6-phosphate <=> 6-O-phosphonato-beta-D-fructofuranose in the cytosol. D-mannose-6-phosphate aldose-ketose-isomerase (EC 5.3.1.8), encoded by nga:Ngar_c29740.
- PPi + 6-O-phosphonato-beta-D-fructofuranose <=> Phosphate + H+ + 1,6-di-O-phosphonato-beta-D-fructofuranose in the cytosol. Diphosphate:Beta-D-Fructose-6-Phosphate 1-Phosphotransferase (EC 2.7.1.90), encoded by fma:FMG_0486.
- D-Fructose + Protein N-pros-phosphohistidine <=> D-fructose-1-phosphate + Protein histidine in the cytosol. Protein-N(pai)-phosphohistidine:sugar N(pai)-phosphotransferase (EC 2.7.1.69), encoded by fma:FMG_1284.
- D-fructose-1-phosphate + ATP <=> D-fructose-1,6-bisphosphate + ADP + H+ in the cytosol. Fructose-1-Phosphate Kinase (EC 2.7.1.56), encoded by lin:fruB or fma:FMG_1285.
- D-fructose-1-phosphate <=> D-Glyceraldehyde + Glycerone-phosphate in the cytosol. D-Fructose 1-phosphate D-glyceraldehyde-3-phosphate-lyase (EC 4.1.2.13), encoded by fma:FMG_1283.
- D-Mannitol + Protein N-pros-phosphohistidine <=> 1-O-phosphonato-D-mannitol + Protein histidine in the cytosol. Protein-N(pai)-phosphohistidine:sugar N(pai)-phosphotransferase (EC 2.7.1.69), encoded by dat:HRM2_08670.
- D-Allose 6-phosphate <=> Allulose 6-phosphate in the cytosol. D-Allose-6-Phosphate Aldose-Ketose-Isomerase (EC 5.3.1.-), encoded by fma:FMG_0342.
- L-Fucose + NAD <=> L-Fucono-1,5-lactone + NADH + H+ in the cytosol. L-fucose:NAD+ 1-oxidoreductase (EC 1.1.1.122), encoded by bka:AH68_10235.

Genes: nga:Ngar_c29740, lin:fruB, fma:FMG_1285, fma:FMG_1284, dat:HRM2_08670, fma:FMG_0342, fma:FMG_1283, fma:FMG_0486, bka:AH68_10235